One subsystem of Model Exported from COBRA Toolbox (hongzhonglu/yeast_GEM_multi_omics_analysis), a genome-scale metabolic model of Saccharomyces cerevisiae S288C: 21 reactions and 14 genes.

1. 2-deoxy-D-arabino-heptulosonate 7-phosphate synthetase
   D-erythrose 4-phosphate + H2O + phosphoenolpyruvate => 7-phospho-2-dehydro-3-deoxy-D-arabino-heptonic acid + phosphate  (cytoplasm)
   Genes: ARO3 [YDR035W] or ARO4 [YBR249C]

2. 3-deoxy-D-arabino-heptulosonate 7-phosphate synthetase
   D-erythrose 4-phosphate + H2O + phosphoenolpyruvate => 7-phospho-2-dehydro-3-deoxy-D-arabino-heptonic acid + phosphate  (cytoplasm)
   Genes: ARO4 [YBR249C] or ARO3 [YDR035W]

3. 3-dehydroquinate synthase
   7-phospho-2-dehydro-3-deoxy-D-arabino-heptonic acid => 3-dehydroquinate + phosphate  (cytoplasm)
   Genes: ARO1 [YDR127W]

4. 3-dehydroquinate dehydratase
   3-dehydroquinate => 3-dehydroshikimate + H2O  (cytoplasm)
   Genes: ARO1 [YDR127W]

5. shikimate dehydrogenase
   3-dehydroshikimate + H+ + NADPH => NADP(+) + shikimate  (cytoplasm)
   Genes: ARO1 [YDR127W]

6. prephenate dehydrogenase (NADP)
   NADP(+) + prephenate => 3-(4-hydroxyphenyl)pyruvate + CO2 + NADPH  (cytoplasm)
   Genes: TYR1 [YBR166C]

7. tyrosine transaminase
   3-(4-hydroxyphenyl)pyruvate + L-alanine <=> L-tyrosine + pyruvate  (cytoplasm)
   Genes: ARO9 [YHR137W]

8. phenylalanine transaminase
   L-phenylalanine + pyruvate <=> keto-phenylpyruvate + L-alanine  (cytoplasm)
   Genes: ARO9 [YHR137W]
   Note: MetaNetX ID curated (PR #220) | KEGG ID curated (PR #220)

9. phenylalanine transaminase
   2-oxoglutarate + L-phenylalanine <=> keto-phenylpyruvate + L-glutamate  (cytoplasm)
   Genes: ARO8 [YGL202W]
   Note: MetaNetX ID curated (PR #220)

10. tryptophan transaminase
   keto-phenylpyruvate + L-tryptophan => indole-3-pyruvate + L-phenylalanine  (cytoplasm)
   Genes: ARO9 [YHR137W]

11. shikimate kinase
   ATP + shikimate => 3-phosphoshikimic acid + ADP + H+  (cytoplasm)
   Genes: ARO1 [YDR127W]

12. 3-phosphoshikimate 1-carboxyvinyltransferase
   3-phosphoshikimic acid + phosphoenolpyruvate => 5-O-(1-carboxyvinyl)-3-phosphoshikimic acid + phosphate  (cytoplasm)
   Genes: ARO1 [YDR127W]

13. chorismate synthase
   5-O-(1-carboxyvinyl)-3-phosphoshikimic acid => chorismate + phosphate  (cytoplasm)
   Genes: ARO2 [YGL148W]

14. anthranilate synthase
   chorismate + L-glutamine => anthranilate + H+ + L-glutamate + pyruvate  (cytoplasm)
   Genes: TRP2 [YER090W] and TRP3 [YKL211C]

15. anthranilate phosphoribosyltransferase
   anthranilate + PRPP => diphosphate + N-(5-phospho-beta-D-ribosyl)anthranilate  (cytoplasm)
   Genes: TRP4 [YDR354W]

16. phosphoribosylanthranilate isomerase
   N-(5-phospho-beta-D-ribosyl)anthranilate => 1-(2-carboxyphenylamino)-1-deoxy-D-ribulose 5-phosphate  (cytoplasm)
   Genes: TRP1 [YDR007W]

17. indole-3-glycerol-phosphate synthase
   1-(2-carboxyphenylamino)-1-deoxy-D-ribulose 5-phosphate + H+ => 1-C-(indol-3-yl)glycerol 3-phosphate + CO2 + H2O  (cytoplasm)
   Genes: TRP3 [YKL211C]

18. tryptophan synthase (indoleglycerol phosphate)
   1-C-(indol-3-yl)glycerol 3-phosphate + L-serine => glyceraldehyde 3-phosphate + H2O + L-tryptophan  (cytoplasm)
   Genes: TRP5 [YGL026C]

19. tryptophan transaminase
   2-oxoglutarate + L-tryptophan => indole-3-pyruvate + L-glutamate  (cytoplasm)
   Genes: ARO8 [YGL202W]

20. chorismate mutase
   chorismate => prephenate  (cytoplasm)
   Genes: ARO7 [YPR060C]

21. prephenate dehydratase
   H+ + prephenate => CO2 + H2O + keto-phenylpyruvate  (cytoplasm)
   Genes: PHA2 [YNL316C]
   Note: MetaNetX ID curated (PR #220)

Genes: ARO3, ARO4, ARO1, TRP4, TRP2, TRP3, ARO7, ARO2, ARO8, TRP1, PHA2, TYR1, TRP5, ARO9

Subsystem: Phenylalanine, tyrosine and tryptophan biosynthesis